Glycerolipid metabolism in Asaia bogorensis NBRC 16594
Subsystem of KBase model GCF_001547995.1, a genome-scale metabolic model of Asaia bogorensis NBRC 16594. It holds 4 reactions and 9 genes.
The model file names no subsystems; reactions are grouped by the subsystem or pathway that their identifiers have in BiGG, VMH, KEGG or MetaCyc, so a group may be only a fragment of its pathway.

- ATP + Glycerol <=> ADP + H+ + Glycerol-3-phosphate in the cytosol. ATP:glycerol 3-phosphotransferase (EC 2.7.1.30), encoded by glpK. KEGG R00847.
- NAD + Glycerol <=> NADH + H+ + D-Glyceraldehyde in the cytosol. Glycerol:NAD+ oxidoreductase (EC 1.1.1.-, 1.1.1.1, 1.1.1.21), encoded by mdh and Asbog_RS12845 and Asbog_RS06690. KEGG R01036.
- H2O + NAD + D-Glyceraldehyde => NADH + 2 H+ + Glycerate in the cytosol. D-Glyceraldehyde:NAD+ oxidoreductase (EC 1.2.1.3), encoded by exaC and Asbog_RS07210. KEGG R01752.
- ATP + Glycerone <=> ADP + H+ + Glycerone-phosphate in the cytosol. ATP:glycerone phosphotransferase (EC 2.7.1.29), encoded by (Asbog_RS06635 and Asbog_RS03410) or dhaL. KEGG R01011.

Genes: glpK, mdh, Asbog_RS12845, Asbog_RS06690, Asbog_RS06635, Asbog_RS03410, dhaL, exaC, Asbog_RS07210